One subsystem of KB1 (AGStecher/OMM12-Resource), a genome-scale metabolic model of Enterococcus faecalis: 3 reactions and 3 genes.

- 2-Oxoglutarate + L-Phenylalanine <-> L-Glutamate + Phenylpyruvate in the cytosol. L-Phenylalanine:2-oxoglutarate aminotransferase (EC 2.6.1.1, 2.6.1.57, 2.6.1.27), encoded by QQR11606_1 or QQR12316_1 or QQR12649_1.
- 2-Oxoglutarate + L-Tyrosine <-> L-Glutamate + p-hydroxyphenylpyruvate in the cytosol. L-Tyrosine:2-oxoglutarate aminotransferase (EC 2.6.1.1), encoded by QQR11606_1 or QQR12316_1 or QQR12649_1.
- Oxaloacetate + Pretyrosine <-> L-Aspartate + Prephenate in the cytosol. L-arogenate:2-oxoglutarate aminotransferase (EC 2.6.1.78), encoded by QQR12316_1 or QQR12649_1.

Genes: QQR11606_1, QQR12316_1, QQR12649_1

Subsystem: tropane alkaloids biosynthesis